One subsystem of NfL1_transposed_filled_constrained (YahyaFarooqi/AntiGEM), a genome-scale metabolic model of Bacillus subtilis subsp. subtilis str. 168: 17 reactions and 18 genes.
The model file names no subsystems; reactions are grouped by the subsystem or pathway that their identifiers have in BiGG, VMH, KEGG or MetaCyc, so a group may be only a fragment of its pathway.

1. D-alanine-D-alanine ligase (reversible), EC 6.3.2.4
   2 D-Alanine + ATP => ADP + D-Alanyl-D-alanine + H+ + Phosphate  (cytosol)
   Genes: ddlA
   Rhea 11226, 11224; KEGG R01150; MetaNetX MNXR95678

2. UDP-N-acetylmuramoyl-L-alanyl-D-glutamyl-meso-2,6-diaminopimeloyl-D-alanyl-D-alanine synthetase, EC 6.3.2.10
   D-Alanyl-D-alanine + ATP + UDP-N-acetylmuramoyl-L-alanyl-D-gamma-glutamyl-meso-2,6-diaminopimelate => ADP + H+ + Phosphate + UDP-N-acetylmuramoyl-L-alanyl-D-glutamyl-meso-2,6-diaminopimeloyl-D-alanyl-D-alanine  (cytosol)
   Genes: murF
   MetaNetX MNXR105094

3. Phospho-N-acetylmuramoyl-pentapeptide-transferase (meso-2,6-diaminopimelate), EC 2.7.8.13
   Undecaprenyl phosphate + UDP-N-acetylmuramoyl-L-alanyl-D-glutamyl-meso-2,6-diaminopimeloyl-D-alanyl-D-alanine => Undecaprenyl-diphospho-N-acetylmuramoyl-L-alanyl-D-glutamyl-meso-2,6-diaminopimeloyl-D-alanyl-D-alanine + UMP  (cytosol)
   Genes: mraY
   MetaNetX MNXR102373

4. UDP-N-acetylglucosamine-N-acetylmuramyl-(pentapeptide)pyrophosphoryl-undecaprenol N-acetylglucosamine transferase, EC 2.4.1.227
   UDP-N-acetyl-D-glucosamine + Undecaprenyl-diphospho-N-acetylmuramoyl-L-alanyl-D-glutamyl-meso-2,6-diaminopimeloyl-D-alanyl-D-alanine => H+ + Undecaprenyl-diphospho-N-acetylmuramoyl-(N-acetylglucosamine)-L-ala-D-glu-meso-2,6-diaminopimeloyl-D-ala-D-ala + UDP  (cytosol)
   Genes: murG
   Rhea 31228, 31227; KEGG R05032, R06174; MetaNetX MNXR139325

5. UTP-glucose-1-phosphate uridylyltransferase (irreversible), EC 2.7.7.9, 2.7.7.64
   D-Glucose 1-phosphate + H+ + UTP => Diphosphate + UDPglucose  (cytosol)
   Genes: gtaB
   Rhea 19889, 19892; KEGG R00289; MetaNetX MNXR143121

6. Glutamine-fructose-6-phosphate transaminase, EC 2.6.1.16
   D-Fructose 6-phosphate + L-Glutamine => D-Glucosamine 6-phosphate + L-Glutamate  (cytosol)
   Genes: glmS
   MetaNetX MNXR100107

7. Phosphoglucosamine mutase, EC 5.4.2.10
   D-Glucosamine 6-phosphate => D-Glucosamine 1-phosphate  (cytosol)
   Genes: glmM
   Rhea 23427, 23425; KEGG R02060; MetaNetX MNXR102526

8. Glucosamine-1-phosphate N-acetyltransferase, EC 2.3.1.4, 2.3.1.157
   Acetyl-CoA + D-Glucosamine 1-phosphate => N-Acetyl-D-glucosamine 1-phosphate + CoA + H+  (cytosol)
   Genes: glmU
   MetaNetX MNXR99841

9. UDP-N-acetylglucosamine diphosphorylase, EC 2.7.7.23
   N-Acetyl-D-glucosamine 1-phosphate + H+ + UTP => Diphosphate + UDP-N-acetyl-D-glucosamine  (cytosol)
   Genes: glmU
   MetaNetX MNXR105033

10. UDP-N-acetylglucosamine 2-epimerase, EC 5.1.3.14
   UDP-N-acetyl-D-glucosamine => UDP-N-acetyl-D-mannosamine  (cytosol)
   Genes: mnaA
   Rhea 17214, 17215; KEGG R00420; MetaNetX MNXR141025

11. UDP-N-acetylglucosamine 1-carboxyvinyltransferase, EC 2.5.1.7
   Phosphoenolpyruvate + UDP-N-acetyl-D-glucosamine => Phosphate + UDP-N-acetyl-3-O-(1-carboxyvinyl)-D-glucosamine  (cytosol)
   Genes: murAA or murAB
   Rhea 18681, 18682; KEGG R00660; MetaNetX MNXR105032

12. UDP-N-acetylenolpyruvoylglucosamine reductase, EC 1.3.1.98
   H+ + NADPH + UDP-N-acetyl-3-O-(1-carboxyvinyl)-D-glucosamine => NADP+ + UDP-N-acetylmuramate  (cytosol)
   Genes: murB
   Rhea 12251, 12250; KEGG R03192; MetaNetX MNXR141027

13. UDP-N-acetylmuramoyl-L-alanine synthetase, EC 6.3.2.8
   L-Alanine + ATP + UDP-N-acetylmuramate => ADP + H+ + Phosphate + UDP-N-acetylmuramoyl-L-alanine  (cytosol)
   Genes: murC
   Rhea 23372, 23374; KEGG R03193; MetaNetX MNXR141024

14. UDP-N-acetylmuramoyl-L-alanyl-D-glutamate synthetase, EC 6.3.2.9
   ATP + D-Glutamate + UDP-N-acetylmuramoyl-L-alanine => ADP + H+ + Phosphate + UDP-N-acetylmuramoyl-L-alanyl-D-glutamate  (cytosol)
   Genes: murD
   Rhea 16430, 16429; KEGG R02783; MetaNetX MNXR105038

15. UDP-N-acetylmuramoyl-L-alanyl-D-glutamyl-meso-2,6-diaminopimelate synthetase, EC 6.3.2.13
   Meso-2,6-Diaminoheptanedioate + ATP + UDP-N-acetylmuramoyl-L-alanyl-D-glutamate => ADP + H+ + Phosphate + UDP-N-acetylmuramoyl-L-alanyl-D-gamma-glutamyl-meso-2,6-diaminopimelate  (cytosol)
   Genes: murE
   MetaNetX MNXR105013

16. Glutamate racemase, EC 5.1.1.3
   L-Glutamate => D-Glutamate  (cytosol)
   Genes: murI or rcmE
   Rhea 12813, 12814; KEGG R00260; MetaNetX MNXR100288

17. Undecaprenyl-diphosphatase
   H2O + Undecaprenyl diphosphate => H+ + Phosphate + Undecaprenyl phosphate  (cytosol)
   Genes: uppP
   Rhea 17069, 17070; MetaNetX MNXR105042

Genes: ddlA, glmU, gtaB, murI, rcmE, glmS, murE, mnaA, murG, murAA, murAB, murD, murC, murB, uppP, murF, mraY, glmM

Subsystem: Cell Envelope Biosynthesis